1,3-propanediol biosynthesis (engineered) in an organism or community that the file does not name
Subsystem of Pelethosoma_sp944332155_corn_gapFilled_adapted (ParkinsonLab/Chicken_microbiome), a genome-scale metabolic model of an organism or community that the file does not name. It holds 4 reactions and 1 gene.

reaction | equation | compartment | EC | gene rule | PMID
rxn00786_c0: D-fructose-1,6-bisphosphate D-glyceraldehyde-3-phosphate-lyase (glycerone-phosphate-forming) | D-fructose-1,6-bisphosphate <-> Glyceraldehyde3-phosphate + Glycerone-phosphate | cytosol | 4.1.2.13, 4.1.2.7 | k141_248_25111_25962 | -
rxn01334_c0: Sedoheptulose 1,7-bisphosphate D-glyceraldehyde-3-phosphate-lyase | Sedoheptulose 1,7-bisphosphate <-> D-Erythrose4-phosphate + Glycerone-phosphate | cytosol | 4.1.2.13, 4.1.2.7 | k141_248_25111_25962 | -
rxn01870_c0: D-Fructose 1-phosphate D-glyceraldehyde-3-phosphate-lyase | D-fructose-1-phosphate <-> D-Glyceraldehyde + Glycerone-phosphate | cytosol | 4.1.2.13, 4.1.2.7 | k141_248_25111_25962 | -
rxn15116_c0: beta-D-fructose-1,6-bisphosphate D-glyceraldehyde-3-phosphate-lyase (glycerone-phosphate-forming) | 1,6-di-O-phosphonato-beta-D-fructofuranose <-> Glyceraldehyde3-phosphate + Glycerone-phosphate | cytosol | 4.1.2.13, 4.1.2.7 | k141_248_25111_25962 | -